Chlorocyclohexane and chlorobenzene degradation in Streptococcus suis
Subsystem of 1307.4627 (emmamglass/Bacterial_Pathogens_GENRE_Database), a genome-scale metabolic model of Streptococcus suis. It holds 10 reactions and 3 genes.
The model file names no subsystems; reactions are grouped by the subsystem or pathway that their identifiers have in BiGG, VMH, KEGG or MetaCyc, so a group may be only a fragment of its pathway.
Gene identifiers with a prefix, such as dia:Dtpsy_1592, appear to be sequence matches in KEGG and can belong to other species.

reaction | equation | compartment | EC | gene rule | PMID
1,3,4,6-Tetrachloro-1,4-cyclohexadiene chlorohydrolase | 1,3,4,6-Tetrachloro-1,4-cyclohexadiene + H2O ⇌ H+ + Cl- + 2,4,5-Trichloro-2,5-cyclohexadiene-1-ol | cytosol | 3.8.1.5 | dia:Dtpsy_1592 | -
LINB2-RXN | 2,4,5-Trichloro-2,5-cyclohexadiene-1-ol + H2O ⇌ 2,5-Dichloro-2,5-cyclohexadiene-1,4-diol + H+ + Cl- | cytosol | 3.8.1.5 | dia:Dtpsy_1592 | -
beta-hexachlorocyclohexane halidohydrolase | beta-BHC + H2O ⇌ beta-2,3,4,5,6-Pentachlorocyclohexanol + H+ + Cl- | cytosol | 3.8.1.5 | dia:Dtpsy_1592 | -
beta-2,3,4,5,6-Pentachlorocyclohexanol halidohydrolase | H2O + beta-2,3,4,5,6-Pentachlorocyclohexanol ⇌ beta-2,3,5,6-Tetrachloro-1,4-cyclohexanediol + H+ + Cl- | cytosol | 3.8.1.5 | dia:Dtpsy_1592 | -
Chloroacetic acid halidohydrolase | Chloroacetic acid + H2O ⇌ H+ + Cl- + Glycolate | cytosol | 3.8.1.2, 3.8.1.3 | lhw:BSQ49_07130 | -
4-carboxymethylenebut-2-en-4-olide lactonohydrolase | trans-4-Carboxymethylenebut-2-en-4-olide + H2O ⇌ Maleylacetate + H+ | cytosol | 3.1.1.45 | llu:AKJ09_01258 | -
4-Carboxymethylenebut-2-en-4-olide lactonohydrolase | 4-Carboxymethylenebut-2-en-4-olide + H2O ⇌ H+ + Maleylacetate | cytosol | 3.1.1.45 | llu:AKJ09_01258 | -
4-carboxymethylenebut-2-en-4-olide lactonohydrolase | 2,5-Dichloro-carboxymethylenebut-2-en-4-olide + H2O → 2,5-Dichloro-4-oxohex-2-enedioate + H+ | cytosol | 3.1.1.45 | llu:AKJ09_01258 | -
2,3,5-trichlorodienelactone lactonohydrolase | 2,3,5-Trichlorodienelactone + H2O → 2,3,5-Trichloromaleylacetate + H+ | cytosol | 3.1.1.45 | llu:AKJ09_01258 | -
Protoanemonin lactonohydrolase | Protoanemonin + H2O ⇌ cis-Acetylacrylate + H+ | cytosol | 3.1.1.45 | llu:AKJ09_01258 | -